Thiamine metabolism in Campylobacter concisus (strain 13826)
Subsystem of Path2Models BMID000000141824, a genome-scale metabolic model of Campylobacter concisus (strain 13826). It holds 11 reactions and 22 genes.
The model assigns no subsystems; reactions are grouped by the KEGG pathway of their KEGG reaction, so a group may be only a fragment of its pathway. Arrows are two-way because the pipeline did not curate directions.

reaction | equation | compartment | EC | gene rule | PMID
L-cysteine:[ThiI] sulfurtransferase | L-cysteine zwitterion + [Enzyme]-cysteine ⇌ L-alanine zwitterion + [Enzyme]-S-sulfanylcysteine | intracellular | 2.8.1.7 | CCC13826_1163 | -
ATP:4-amino-2-methyl-5-phosphomethylpyrimidine phosphotransferase | 2-Methyl-4-amino-5-hydroxymethylpyrimidine diphosphate + ADP ⇌ ATP + 4-amino-2-methyl-5-phosphonatomethylpyrimidine(2-) | intracellular | 2.7.4.7 | CCC13826_0011 or CCC13826_0361 or CCC13826_0399 or MetaCyc_GHAC_1433_MONOMER or MetaCyc_GHAC_13_MONOMER or MetaCyc_GHAC_398_MONOMER or MetaCyc_GHAC_463_MONOMER or MetaCyc_GHAC_1477_MONOMER | -
ATP:4-amino-5-hydroxymethyl-2-methylpyrimidine 5-phosphotransferase | H(+) + ADP + 4-amino-2-methyl-5-phosphonatomethylpyrimidine(2-) ⇌ ATP + 4-amino-5-hydroxymethyl-2-methylpyrimidine | intracellular | 2.7.1.49 | CCC13826_0011 or CCC13826_0361 or CCC13826_0399 or MetaCyc_GHAC_463_MONOMER | -
R03472 | 4-amino-5-hydroxymethyl-2-methylpyrimidine ⇌ 5-amino-1-(5-phosphonato-D-ribosyl)imidazol-3-ium | intracellular | - | CCC13826_1468 | -
2-methyl-4-amino-5-hydroxymethylpyrimidine-diphosphate:4-methyl-5-(2-phosphoethyl)-thiazole 2-methyl-4-aminopyridine-5-methenyltransferase | H(+) + 2-Methyl-4-amino-5-hydroxymethylpyrimidine diphosphate + 4-methyl-5-(2-phosphonatooxyethyl)thiazole(2-) ⇌ diphosphate(3-) + thiamine(1+) monophosphate(2-) | intracellular | 2.5.1.3 | CCC13826_0338 or CCC13826_0400 or CCC13826_1279 or MetaCyc_GHAC_1061_MONOMER or MetaCyc_GHAC_399_MONOMER or MetaCyc_GHAC_1478_MONOMER or MetaCyc_GHAC_2002_MONOMER | -
ATP:[ThiS] adenylyltransferase | diphosphate(3-) + C15813 ⇌ C15810 + ATP | intracellular | 2.7.7.73 | CCC13826_1276 | -
ATP:thiamin-phosphate phosphotransferase | ATP + thiamine(1+) monophosphate(2-) ⇌ ADP + Thiamine diphosphate | intracellular | 2.7.4.16 | CCC13826_1042 or MetaCyc_GHAC_878_MONOMER | -
Thiamin diphosphate phosphohydrolase | H2O + Thiamine diphosphate ⇌ H(+) + thiamine(1+) monophosphate(2-) + phosphate | intracellular | 3.6.1.15 | CCC13826_1042 | -
1-Deoxy-D-xylulose-5-phosphate pyruvate-lyase (carboxylating) | H(+) + pyruvate + D-glyceraldehyde 3-phosphate ⇌ CO(2) + 1-deoxy-D-xylulose 5-phosphate(2-) | intracellular | 2.2.1.7 | CCC13826_1594 or MetaCyc_GHAC_602_MONOMER | -
2-(2-carboxy-4-methylthiazol-5-yl)ethyl phosphate isomerase | 2-(2-carboxy-4-methylthiazol-5-yl)ethyl phosphate ⇌ (R,Z)- 2-(2-carboxy-4-methylthiazol-5(2H)-ylidene)ethyl phosphate | intracellular | 5.3.99.10 | - | -
ATP:4-methyl-5-(2-hydroxyethyl)-thiazole 2-phosphotransferase | H(+) + ADP + 4-methyl-5-(2-phosphonatooxyethyl)thiazole(2-) ⇌ ATP + 5-(2-hydroxyethyl)-4-methylthiazole | intracellular | 2.7.1.50 | MetaCyc_GHAC_1478_MONOMER | -